modelKMX_EST (edkerk/pcSecYeastSpecies): Transport (part 31 of 110)
Organism: an organism or community that the file does not name
21473 reactions and 269 genes.
The model file names no subsystems; reactions are grouped by the subsystem or pathway that their identifiers have in BiGG, VMH, KEGG or MetaCyc, so a group may be only a fragment of its pathway.

3983. KLMA_60164_COPII_common_ERGLA_Ypt1p_Uso1p_bug1p_Bet3p_Bet5p_Trs20p_Trs23p_Trs31p_Trs33p COPII fusion (KLMA_60164_COPII_ERGL_sec_Ypt1p_Uso1p_bug1p_Bet3p_Bet5p_Trs20p_Trs23p_Trs31p_Trs33p_complex)
   H2O [cytoplasm] + GTP [cytoplasm] + KLMA 60164 COP coated [cytoplasm] → H+ [cytoplasm] + phosphate [cytoplasm] + GDP [cytoplasm] + KLMA_60164[Golgi] [Golgi]

3984. KLMA_60180_ERNG_FLI_NG_Cwh41p_complex ER Glycan trimming I (KLMA_60180_ERNG_FLI_NG_sec_Cwh41p_complex)
   H2O[endoplasmic reticulum] + KLMA_60180_G3M9 [endoplasmic reticulum] → D-glucose[endoplasmic reticulum] + KLMA_60180_G2M9 [endoplasmic reticulum]

3985. KLMA_60180_ERNG_FLII_NG_Rot2p_complex ER Glycan trimming II (KLMA_60180_ERNG_FLII_NG_sec_Rot2p_complex)
   H2O[endoplasmic reticulum] + KLMA_60180_G2M9 [endoplasmic reticulum] → D-glucose[endoplasmic reticulum] + KLMA_60180_G1M9 [endoplasmic reticulum]

3986. KLMA_60180_ERNG_FLIII_NG_Rot2p_complex ER Glycan trimming III (KLMA_60180_ERNG_FLIII_NG_sec_Rot2p_complex)
   H2O[endoplasmic reticulum] + KLMA_60180_G1M9 [endoplasmic reticulum] → D-glucose[endoplasmic reticulum] + KLMA_60180_M9 [endoplasmic reticulum]

3987. KLMA_60180_ERNG_FLIV_NG_Mns1p_complex ER demanosylation I (KLMA_60180_ERNG_FLIV_NG_sec_Mns1p_complex)
   H2O[endoplasmic reticulum] + KLMA_60180_M9 [endoplasmic reticulum] → D-mannose [endoplasmic reticulum] + KLMA_60180_M8 [endoplasmic reticulum]

3988. KLMA_60180_M8_COPII_TransM_ERGL1B_sec_Sec12p_Sar1p_Sec23p_Sec24p_Bet1p_Bos1p_complex Pre budding complex forming for soluble proteins (KLMA_60180_COPII_TransM_ERGL1B_sec_Sec12p_Sar1p_Sec23p_Sec24p_Bet1p_Bos1p_complex)
   H2O[endoplasmic reticulum] + GTP [endoplasmic reticulum] + KLMA_60180_M8 [endoplasmic reticulum] → H+[endoplasmic reticulum] + GDP [endoplasmic reticulum] + phosphate [endoplasmic reticulum] + KLMA_60180_M8_COP_coated [endoplasmic reticulum]

3989. KLMA_60180_M8_COPII_common_ERGLA_Sec12p_Sar1p_Sec23p_Sec24p_Erv29p COPII formation (KLMA_60180_COPII_ERGL_sec_Sec13p_Sec31p_Sec16p_Sed4p_Sec5p_Sec17p_complex)
   KLMA_60180_M8_COP_coated [endoplasmic reticulum] → KLMA 60180 M8 COP coated [cytoplasm]

3990. KLMA_60180_M8_COPII_common_ERGLA_Ypt1p_Uso1p_bug1p_Bet3p_Bet5p_Trs20p_Trs23p_Trs31p_Trs33p COPII fusion (KLMA_60180_COPII_ERGL_sec_Ypt1p_Uso1p_bug1p_Bet3p_Bet5p_Trs20p_Trs23p_Trs31p_Trs33p_complex)
   H2O [cytoplasm] + GTP [cytoplasm] + KLMA 60180 M8 COP coated [cytoplasm] → H+ [cytoplasm] + phosphate [cytoplasm] + GDP [cytoplasm] + KLMA 60180 M8[Golgi] [Golgi]

3991. KLMA 60180 M9 ERAD misfold sec Kar2p complex (KLMA_60180_misfold_ERAD_sec_Kar2p_complex)
   15 H2O[endoplasmic reticulum] + 15 ATP [endoplasmic reticulum] + KLMA_60180_M9 [endoplasmic reticulum] → 15 H+[endoplasmic reticulum] + 15 phosphate [endoplasmic reticulum] + 15 ADP [endoplasmic reticulum] + KLMA_60180_M9_misf [endoplasmic reticulum]

3992. KLMA_60180_M9_ER demanosylation_s_ERAD3A_sec_Mns1p_complex (KLMA_60180_ERAD3A_sec_Mns1p_complex)
   H2O[endoplasmic reticulum] + KLMA_60180_M9_misf_G1 [endoplasmic reticulum] → D-mannose [endoplasmic reticulum] + KLMA_60180_M9_misf_G2 [endoplasmic reticulum]

3993. KLMA_60180_M9_ERNG_FL_NG_Htm1p_Pdi1P complex ER demanosylation (KLMA_60180_ERAD4A_sec_Mnl1p_Pdi1p_complex)
   H2O[endoplasmic reticulum] + KLMA_60180_M9_misf_G2 [endoplasmic reticulum] → D-mannose [endoplasmic reticulum] + KLMA_60180_M9_misf_G3 [endoplasmic reticulum]

3994. KLMA 60180 M9 cycle accumulation sec acc kar2p complex (KLMA_60180_cycle_accumulation_sec_acc_Kar2p_complex)
   150 H2O[endoplasmic reticulum] + 150 ATP [endoplasmic reticulum] + KLMA_60180_M9_misf2 [endoplasmic reticulum] → 150 H+[endoplasmic reticulum] + 150 phosphate [endoplasmic reticulum] + 150 ADP [endoplasmic reticulum] + KLMA_60180_M9_misfolding_acc [endoplasmic reticulum]

3995. KLMA_60181_ERNG_FLI_NG_Cwh41p_complex ER Glycan trimming I (KLMA_60181_ERNG_FLI_NG_sec_Cwh41p_complex)
   4 H2O[endoplasmic reticulum] + KLMA_60181_G3M9 [endoplasmic reticulum] → 4 D-glucose[endoplasmic reticulum] + KLMA_60181_G2M9 [endoplasmic reticulum]

3996. KLMA_60181_ERNG_FLII_NG_Rot2p_complex ER Glycan trimming II (KLMA_60181_ERNG_FLII_NG_sec_Rot2p_complex)
   4 H2O[endoplasmic reticulum] + KLMA_60181_G2M9 [endoplasmic reticulum] → 4 D-glucose[endoplasmic reticulum] + KLMA_60181_G1M9 [endoplasmic reticulum]

3997. KLMA_60181_ERNG_FLIII_NG_Rot2p_complex ER Glycan trimming III (KLMA_60181_ERNG_FLIII_NG_sec_Rot2p_complex)
   4 H2O[endoplasmic reticulum] + KLMA_60181_G1M9 [endoplasmic reticulum] → 4 D-glucose[endoplasmic reticulum] + KLMA_60181_M9 [endoplasmic reticulum]

3998. KLMA_60181_ERNG_FLIV_NG_Mns1p_complex ER demanosylation I (KLMA_60181_ERNG_FLIV_NG_sec_Mns1p_complex)
   4 H2O[endoplasmic reticulum] + KLMA_60181_M9 [endoplasmic reticulum] → 4 D-mannose [endoplasmic reticulum] + KLMA_60181_M8 [endoplasmic reticulum]

3999. KLMA_60181_M8_s_COPII_normal_ERGL1A_sec_Sec12p_Sar1p_Sec23p_Sec24p_Erv29p_Bet1p_Bos1p_complex Pre budding complex forming for soluble proteins (KLMA_60181_COPII_normal_ERGL1A_sec_Sec12p_Sar1p_Sec23p_Sec24p_Erv29p_Bet1p_Bos1p_complex)
   H2O[endoplasmic reticulum] + GTP [endoplasmic reticulum] + KLMA_60181_M8 [endoplasmic reticulum] → H+[endoplasmic reticulum] + GDP [endoplasmic reticulum] + phosphate [endoplasmic reticulum] + KLMA_60181_M8_COP_coated [endoplasmic reticulum]

4000. KLMA_60181_M8_COPII_common_ERGLA_Sec12p_Sar1p_Sec23p_Sec24p_Erv29p COPII formation (KLMA_60181_COPII_ERGL_sec_Sec13p_Sec31p_Sec16p_Sed4p_Sec5p_Sec17p_complex)
   KLMA_60181_M8_COP_coated [endoplasmic reticulum] → KLMA 60181 M8 COP coated [cytoplasm]

4001. KLMA_60181_M8_COPII_common_ERGLA_Ypt1p_Uso1p_bug1p_Bet3p_Bet5p_Trs20p_Trs23p_Trs31p_Trs33p COPII fusion (KLMA_60181_COPII_ERGL_sec_Ypt1p_Uso1p_bug1p_Bet3p_Bet5p_Trs20p_Trs23p_Trs31p_Trs33p_complex)
   H2O [cytoplasm] + GTP [cytoplasm] + KLMA 60181 M8 COP coated [cytoplasm] → H+ [cytoplasm] + phosphate [cytoplasm] + GDP [cytoplasm] + KLMA 60181 M8[Golgi] [Golgi]

4002. KLMA 60181 M9 ERAD misfold sec Kar2p complex (KLMA_60181_misfold_ERAD_sec_Kar2p_complex)
   11 H2O[endoplasmic reticulum] + 11 ATP [endoplasmic reticulum] + KLMA_60181_M9 [endoplasmic reticulum] → 11 H+[endoplasmic reticulum] + 11 phosphate [endoplasmic reticulum] + 11 ADP [endoplasmic reticulum] + KLMA_60181_M9_misf [endoplasmic reticulum]

4003. KLMA_60181_M9_ER demanosylation_s_ERAD3A_sec_Mns1p_complex (KLMA_60181_ERAD3A_sec_Mns1p_complex)
   4 H2O[endoplasmic reticulum] + KLMA_60181_M9_misf_G1 [endoplasmic reticulum] → 4 D-mannose [endoplasmic reticulum] + KLMA_60181_M9_misf_G2 [endoplasmic reticulum]

4004. KLMA_60181_M9_ERNG_FL_NG_Htm1p_Pdi1P complex ER demanosylation (KLMA_60181_ERAD4A_sec_Mnl1p_Pdi1p_complex)
   4 H2O[endoplasmic reticulum] + KLMA_60181_M9_misf_G2 [endoplasmic reticulum] → 4 D-mannose [endoplasmic reticulum] + KLMA_60181_M9_misf_G3 [endoplasmic reticulum]

4005. KLMA 60181 M9 cycle accumulation sec acc kar2p complex (KLMA_60181_cycle_accumulation_sec_acc_Kar2p_complex)
   110 H2O[endoplasmic reticulum] + 110 ATP [endoplasmic reticulum] + KLMA_60181_M9_misf2 [endoplasmic reticulum] → 110 H+[endoplasmic reticulum] + 110 phosphate [endoplasmic reticulum] + 110 ADP [endoplasmic reticulum] + KLMA_60181_M9_misfolding_acc [endoplasmic reticulum]

4006. KLMA_60187_OG_M1_ERNG_FLI_NG_Cwh41p_complex ER Glycan trimming I (KLMA_60187_ERNG_FLI_NG_sec_Cwh41p_complex)
   10 H2O[endoplasmic reticulum] + KLMA_60187_OG_M1_G3M9 [endoplasmic reticulum] → 10 D-glucose[endoplasmic reticulum] + KLMA_60187_OG_M1_G2M9 [endoplasmic reticulum]

4007. KLMA_60187_OG_M1_ERNG_FLII_NG_Rot2p_complex ER Glycan trimming II (KLMA_60187_ERNG_FLII_NG_sec_Rot2p_complex)
   10 H2O[endoplasmic reticulum] + KLMA_60187_OG_M1_G2M9 [endoplasmic reticulum] → 10 D-glucose[endoplasmic reticulum] + KLMA_60187_OG_M1_G1M9 [endoplasmic reticulum]

4008. KLMA_60187_OG_M1_ERNG_FLIII_NG_Rot2p_complex ER Glycan trimming III (KLMA_60187_ERNG_FLIII_NG_sec_Rot2p_complex)
   10 H2O[endoplasmic reticulum] + KLMA_60187_OG_M1_G1M9 [endoplasmic reticulum] → 10 D-glucose[endoplasmic reticulum] + KLMA_60187_OG_M1_M9 [endoplasmic reticulum]

4009. KLMA_60187_OG_M1_ERNG_FLIV_NG_Mns1p_complex ER demanosylation I (KLMA_60187_ERNG_FLIV_NG_sec_Mns1p_complex)
   10 H2O[endoplasmic reticulum] + KLMA_60187_OG_M1_M9 [endoplasmic reticulum] → 10 D-mannose [endoplasmic reticulum] + KLMA_60187_OG_M1_M8 [endoplasmic reticulum]

4010. KLMA_60187_OG_M1_M8_COPII_TransM_ERGL1B_sec_Sec12p_Sar1p_Sec23p_Sec24p_Bet1p_Bos1p_complex Pre budding complex forming for soluble proteins (KLMA_60187_COPII_TransM_ERGL1B_sec_Sec12p_Sar1p_Sec23p_Sec24p_Bet1p_Bos1p_complex)
   H2O[endoplasmic reticulum] + GTP [endoplasmic reticulum] + KLMA_60187_OG_M1_M8 [endoplasmic reticulum] → H+[endoplasmic reticulum] + GDP [endoplasmic reticulum] + phosphate [endoplasmic reticulum] + KLMA_60187_OG_M1_M8_COP_coated [endoplasmic reticulum]

4011. KLMA_60187_OG_M1_M8_COPII_common_ERGLA_Sec12p_Sar1p_Sec23p_Sec24p_Erv29p COPII formation (KLMA_60187_COPII_ERGL_sec_Sec13p_Sec31p_Sec16p_Sed4p_Sec5p_Sec17p_complex)
   KLMA_60187_OG_M1_M8_COP_coated [endoplasmic reticulum] → KLMA 60187 OG M1 M8 COP coated [cytoplasm]

4012. KLMA_60187_OG_M1_M8_COPII_common_ERGLA_Ypt1p_Uso1p_bug1p_Bet3p_Bet5p_Trs20p_Trs23p_Trs31p_Trs33p COPII fusion (KLMA_60187_COPII_ERGL_sec_Ypt1p_Uso1p_bug1p_Bet3p_Bet5p_Trs20p_Trs23p_Trs31p_Trs33p_complex)
   H2O [cytoplasm] + GTP [cytoplasm] + KLMA 60187 OG M1 M8 COP coated [cytoplasm] → H+ [cytoplasm] + phosphate [cytoplasm] + GDP [cytoplasm] + KLMA 60187 OG M1 M8[Golgi] [Golgi]

4013. KLMA 60187 OG M1 M9 ERAD misfold sec Kar2p complex (KLMA_60187_misfold_ERAD_sec_Kar2p_complex)
   16 H2O[endoplasmic reticulum] + 16 ATP [endoplasmic reticulum] + KLMA_60187_OG_M1_M9 [endoplasmic reticulum] → 16 H+[endoplasmic reticulum] + 16 phosphate [endoplasmic reticulum] + 16 ADP [endoplasmic reticulum] + KLMA_60187_OG_M1_M9_misf [endoplasmic reticulum]

4014. KLMA_60187_OG_M1_M9_ER demanosylation_s_ERAD3A_sec_Mns1p_complex (KLMA_60187_ERAD3A_sec_Mns1p_complex)
   10 H2O[endoplasmic reticulum] + KLMA_60187_OG_M1_M9_misf_G1 [endoplasmic reticulum] → 10 D-mannose [endoplasmic reticulum] + KLMA_60187_OG_M1_M9_misf_G2 [endoplasmic reticulum]

4015. KLMA_60187_OG_M1_M9_ERNG_FL_NG_Htm1p_Pdi1P complex ER demanosylation (KLMA_60187_ERAD4A_sec_Mnl1p_Pdi1p_complex)
   10 H2O[endoplasmic reticulum] + KLMA_60187_OG_M1_M9_misf_G2 [endoplasmic reticulum] → 10 D-mannose [endoplasmic reticulum] + KLMA_60187_OG_M1_M9_misf_G3 [endoplasmic reticulum]

4016. KLMA_30485_GPI_the luminal part of the protein is attached to a GPI anchor via a phosphoethanolaminethe luminal part of the protein is attached to a GPI anchor via a phosphoethanolamine_GPIR_complex (KLMA_30485_GPIRI_sec_GPIR_complex)
   6-O-2-O-((2-aminoethyl)phosphoryl)-alpha-D-mannosyl-(1-2)-{alpha-D-mannosyl-2-O-((2-aminoethyl)phosphoryl)-(1-2)-alpha-D-mannosyl-(1-6)-2-O-((2-aminoethyl)phosphoryl)-alpha-D-mannosyl-(1-4)-alpha-D-glucosaminyl}-O-acyl-1-phosphatidyl-1D-myo-inositol [endoplasmic reticulum] + KLMA_30485 [endoplasmic reticulum] → H2O[endoplasmic reticulum] + KLMA_30485_GPI_G1 [endoplasmic reticulum]

4017. KLMA_30485_GPI_removes the acyl chain from the inositol_Bst1p (KLMA_30485_GPIRII_sec_Bst1p_complex)
   KLMA_30485_GPI_G1 [endoplasmic reticulum] → palmitate [endoplasmic reticulum membrane] + KLMA_30485_GPI_G2 [endoplasmic reticulum]

4018. KLMA 60187 OG M1 M9 cycle accumulation sec acc kar2p complex (KLMA_60187_cycle_accumulation_sec_acc_Kar2p_complex)
   160 H2O[endoplasmic reticulum] + 160 ATP [endoplasmic reticulum] + KLMA_60187_OG_M1_M9_misf2 [endoplasmic reticulum] → 160 H+[endoplasmic reticulum] + 160 phosphate [endoplasmic reticulum] + 160 ADP [endoplasmic reticulum] + KLMA_60187_OG_M1_M9_misfolding_acc [endoplasmic reticulum]

4019. KLMA 60192 ERAD misfold sec Kar2p complex (KLMA_60192_misfold_ERAD_sec_Kar2p_complex)
   22 H2O[endoplasmic reticulum] + 22 ATP [endoplasmic reticulum] + KLMA_60192 [endoplasmic reticulum] → 22 H+[endoplasmic reticulum] + 22 phosphate [endoplasmic reticulum] + 22 ADP [endoplasmic reticulum] + KLMA_60192_misf [endoplasmic reticulum]

4020. KLMA 60192 cycle accumulation sec acc kar2p complex (KLMA_60192_cycle_accumulation_sec_acc_Kar2p_complex)
   220 H2O[endoplasmic reticulum] + 220 ATP [endoplasmic reticulum] + KLMA_60192_misf2 [endoplasmic reticulum] → 220 H+[endoplasmic reticulum] + 220 phosphate [endoplasmic reticulum] + 220 ADP [endoplasmic reticulum] + KLMA_60192_misfolding_acc [endoplasmic reticulum]

4021. KLMA_60192_COPII_TransM_ERGL1B_sec_Sec12p_Sar1p_Sec23p_Sec24p_Bet1p_Bos1p_complex Pre budding complex forming for soluble proteins (KLMA_60192_COPII_TransM_ERGL1B_sec_Sec12p_Sar1p_Sec23p_Sec24p_Bet1p_Bos1p_complex)
   H2O[endoplasmic reticulum] + GTP [endoplasmic reticulum] + KLMA_60192 [endoplasmic reticulum] → H+[endoplasmic reticulum] + GDP [endoplasmic reticulum] + phosphate [endoplasmic reticulum] + KLMA_60192_COP_coated [endoplasmic reticulum]

4022. KLMA_60192_COPII_common_ERGLA_Sec12p_Sar1p_Sec23p_Sec24p_Erv29p COPII formation (KLMA_60192_COPII_ERGL_sec_Sec13p_Sec31p_Sec16p_Sed4p_Sec5p_Sec17p_complex)
   KLMA_60192_COP_coated [endoplasmic reticulum] → KLMA 60192 COP coated [cytoplasm]

4023. KLMA_60192_COPII_common_ERGLA_Ypt1p_Uso1p_bug1p_Bet3p_Bet5p_Trs20p_Trs23p_Trs31p_Trs33p COPII fusion (KLMA_60192_COPII_ERGL_sec_Ypt1p_Uso1p_bug1p_Bet3p_Bet5p_Trs20p_Trs23p_Trs31p_Trs33p_complex)
   H2O [cytoplasm] + GTP [cytoplasm] + KLMA 60192 COP coated [cytoplasm] → H+ [cytoplasm] + phosphate [cytoplasm] + GDP [cytoplasm] + KLMA_60192[Golgi] [Golgi]

4024. KLMA 60198 ERAD misfold sec Kar2p complex (KLMA_60198_misfold_ERAD_sec_Kar2p_complex)
   2 H2O[endoplasmic reticulum] + 2 ATP [endoplasmic reticulum] + KLMA_60198 [endoplasmic reticulum] → 2 H+[endoplasmic reticulum] + 2 phosphate [endoplasmic reticulum] + 2 ADP [endoplasmic reticulum] + KLMA_60198_misf [endoplasmic reticulum]

4025. KLMA 60198 cycle accumulation sec acc kar2p complex (KLMA_60198_cycle_accumulation_sec_acc_Kar2p_complex)
   20 H2O[endoplasmic reticulum] + 20 ATP [endoplasmic reticulum] + KLMA_60198_misf2 [endoplasmic reticulum] → 20 H+[endoplasmic reticulum] + 20 phosphate [endoplasmic reticulum] + 20 ADP [endoplasmic reticulum] + KLMA_60198_misfolding_acc [endoplasmic reticulum]

4026. KLMA_60198_COPII_TransM_ERGL1B_sec_Sec12p_Sar1p_Sec23p_Sec24p_Bet1p_Bos1p_complex Pre budding complex forming for soluble proteins (KLMA_60198_COPII_TransM_ERGL1B_sec_Sec12p_Sar1p_Sec23p_Sec24p_Bet1p_Bos1p_complex)
   H2O[endoplasmic reticulum] + GTP [endoplasmic reticulum] + KLMA_60198 [endoplasmic reticulum] → H+[endoplasmic reticulum] + GDP [endoplasmic reticulum] + phosphate [endoplasmic reticulum] + KLMA_60198_COP_coated [endoplasmic reticulum]

4027. KLMA_60198_COPII_common_ERGLA_Sec12p_Sar1p_Sec23p_Sec24p_Erv29p COPII formation (KLMA_60198_COPII_ERGL_sec_Sec13p_Sec31p_Sec16p_Sed4p_Sec5p_Sec17p_complex)
   KLMA_60198_COP_coated [endoplasmic reticulum] → KLMA 60198 COP coated [cytoplasm]

4028. KLMA_60198_COPII_common_ERGLA_Ypt1p_Uso1p_bug1p_Bet3p_Bet5p_Trs20p_Trs23p_Trs31p_Trs33p COPII fusion (KLMA_60198_COPII_ERGL_sec_Ypt1p_Uso1p_bug1p_Bet3p_Bet5p_Trs20p_Trs23p_Trs31p_Trs33p_complex)
   H2O [cytoplasm] + GTP [cytoplasm] + KLMA 60198 COP coated [cytoplasm] → H+ [cytoplasm] + phosphate [cytoplasm] + GDP [cytoplasm] + KLMA_60198[Golgi] [Golgi]

4029. KLMA 60221 ERAD misfold sec Kar2p complex (KLMA_60221_misfold_ERAD_sec_Kar2p_complex)
   14 H2O[endoplasmic reticulum] + 14 ATP [endoplasmic reticulum] + KLMA_60221 [endoplasmic reticulum] → 14 H+[endoplasmic reticulum] + 14 phosphate [endoplasmic reticulum] + 14 ADP [endoplasmic reticulum] + KLMA_60221_misf [endoplasmic reticulum]

4030. KLMA 60221 cycle accumulation sec acc kar2p complex (KLMA_60221_cycle_accumulation_sec_acc_Kar2p_complex)
   140 H2O[endoplasmic reticulum] + 140 ATP [endoplasmic reticulum] + KLMA_60221_misf2 [endoplasmic reticulum] → 140 H+[endoplasmic reticulum] + 140 phosphate [endoplasmic reticulum] + 140 ADP [endoplasmic reticulum] + KLMA_60221_misfolding_acc [endoplasmic reticulum]

4031. KLMA_60221_COPII_TransM_ERGL1B_sec_Sec12p_Sar1p_Sec23p_Sec24p_Bet1p_Bos1p_complex Pre budding complex forming for soluble proteins (KLMA_60221_COPII_TransM_ERGL1B_sec_Sec12p_Sar1p_Sec23p_Sec24p_Bet1p_Bos1p_complex)
   H2O[endoplasmic reticulum] + GTP [endoplasmic reticulum] + KLMA_60221 [endoplasmic reticulum] → H+[endoplasmic reticulum] + GDP [endoplasmic reticulum] + phosphate [endoplasmic reticulum] + KLMA_60221_COP_coated [endoplasmic reticulum]

4032. KLMA_60221_COPII_common_ERGLA_Sec12p_Sar1p_Sec23p_Sec24p_Erv29p COPII formation (KLMA_60221_COPII_ERGL_sec_Sec13p_Sec31p_Sec16p_Sed4p_Sec5p_Sec17p_complex)
   KLMA_60221_COP_coated [endoplasmic reticulum] → KLMA 60221 COP coated [cytoplasm]

4033. KLMA_60221_COPII_common_ERGLA_Ypt1p_Uso1p_bug1p_Bet3p_Bet5p_Trs20p_Trs23p_Trs31p_Trs33p COPII fusion (KLMA_60221_COPII_ERGL_sec_Ypt1p_Uso1p_bug1p_Bet3p_Bet5p_Trs20p_Trs23p_Trs31p_Trs33p_complex)
   H2O [cytoplasm] + GTP [cytoplasm] + KLMA 60221 COP coated [cytoplasm] → H+ [cytoplasm] + phosphate [cytoplasm] + GDP [cytoplasm] + KLMA_60221[Golgi] [Golgi]

4034. KLMA_60256_ERNG_FLI_NG_Cwh41p_complex ER Glycan trimming I (KLMA_60256_ERNG_FLI_NG_sec_Cwh41p_complex)
   4 H2O[endoplasmic reticulum] + KLMA_60256_G3M9 [endoplasmic reticulum] → 4 D-glucose[endoplasmic reticulum] + KLMA_60256_G2M9 [endoplasmic reticulum]

4035. KLMA_60256_ERNG_FLII_NG_Rot2p_complex ER Glycan trimming II (KLMA_60256_ERNG_FLII_NG_sec_Rot2p_complex)
   4 H2O[endoplasmic reticulum] + KLMA_60256_G2M9 [endoplasmic reticulum] → 4 D-glucose[endoplasmic reticulum] + KLMA_60256_G1M9 [endoplasmic reticulum]

4036. KLMA_60256_ERNG_FLIII_NG_Rot2p_complex ER Glycan trimming III (KLMA_60256_ERNG_FLIII_NG_sec_Rot2p_complex)
   4 H2O[endoplasmic reticulum] + KLMA_60256_G1M9 [endoplasmic reticulum] → 4 D-glucose[endoplasmic reticulum] + KLMA_60256_M9 [endoplasmic reticulum]

4037. KLMA_60256_ERNG_FLIV_NG_Mns1p_complex ER demanosylation I (KLMA_60256_ERNG_FLIV_NG_sec_Mns1p_complex)
   4 H2O[endoplasmic reticulum] + KLMA_60256_M9 [endoplasmic reticulum] → 4 D-mannose [endoplasmic reticulum] + KLMA_60256_M8 [endoplasmic reticulum]

4038. KLMA_60256_M8_COPII_TransM_ERGL1B_sec_Sec12p_Sar1p_Sec23p_Sec24p_Bet1p_Bos1p_complex Pre budding complex forming for soluble proteins (KLMA_60256_COPII_TransM_ERGL1B_sec_Sec12p_Sar1p_Sec23p_Sec24p_Bet1p_Bos1p_complex)
   H2O[endoplasmic reticulum] + GTP [endoplasmic reticulum] + KLMA_60256_M8 [endoplasmic reticulum] → H+[endoplasmic reticulum] + GDP [endoplasmic reticulum] + phosphate [endoplasmic reticulum] + KLMA_60256_M8_COP_coated [endoplasmic reticulum]

4039. KLMA_60256_M8_COPII_common_ERGLA_Sec12p_Sar1p_Sec23p_Sec24p_Erv29p COPII formation (KLMA_60256_COPII_ERGL_sec_Sec13p_Sec31p_Sec16p_Sed4p_Sec5p_Sec17p_complex)
   KLMA_60256_M8_COP_coated [endoplasmic reticulum] → KLMA 60256 M8 COP coated [cytoplasm]

4040. KLMA_60256_M8_COPII_common_ERGLA_Ypt1p_Uso1p_bug1p_Bet3p_Bet5p_Trs20p_Trs23p_Trs31p_Trs33p COPII fusion (KLMA_60256_COPII_ERGL_sec_Ypt1p_Uso1p_bug1p_Bet3p_Bet5p_Trs20p_Trs23p_Trs31p_Trs33p_complex)
   H2O [cytoplasm] + GTP [cytoplasm] + KLMA 60256 M8 COP coated [cytoplasm] → H+ [cytoplasm] + phosphate [cytoplasm] + GDP [cytoplasm] + KLMA 60256 M8[Golgi] [Golgi]

4041. KLMA 60256 M9 ERAD misfold sec Kar2p complex (KLMA_60256_misfold_ERAD_sec_Kar2p_complex)
   16 H2O[endoplasmic reticulum] + 16 ATP [endoplasmic reticulum] + KLMA_60256_M9 [endoplasmic reticulum] → 16 H+[endoplasmic reticulum] + 16 phosphate [endoplasmic reticulum] + 16 ADP [endoplasmic reticulum] + KLMA_60256_M9_misf [endoplasmic reticulum]

4042. KLMA_60256_M9_ER demanosylation_s_ERAD3A_sec_Mns1p_complex (KLMA_60256_ERAD3A_sec_Mns1p_complex)
   4 H2O[endoplasmic reticulum] + KLMA_60256_M9_misf_G1 [endoplasmic reticulum] → 4 D-mannose [endoplasmic reticulum] + KLMA_60256_M9_misf_G2 [endoplasmic reticulum]

4043. KLMA_60256_M9_ERNG_FL_NG_Htm1p_Pdi1P complex ER demanosylation (KLMA_60256_ERAD4A_sec_Mnl1p_Pdi1p_complex)
   4 H2O[endoplasmic reticulum] + KLMA_60256_M9_misf_G2 [endoplasmic reticulum] → 4 D-mannose [endoplasmic reticulum] + KLMA_60256_M9_misf_G3 [endoplasmic reticulum]

4044. KLMA 60256 M9 cycle accumulation sec acc kar2p complex (KLMA_60256_cycle_accumulation_sec_acc_Kar2p_complex)
   160 H2O[endoplasmic reticulum] + 160 ATP [endoplasmic reticulum] + KLMA_60256_M9_misf2 [endoplasmic reticulum] → 160 H+[endoplasmic reticulum] + 160 phosphate [endoplasmic reticulum] + 160 ADP [endoplasmic reticulum] + KLMA_60256_M9_misfolding_acc [endoplasmic reticulum]

4045. KLMA_60263_ERNG_FLI_NG_Cwh41p_complex ER Glycan trimming I (KLMA_60263_ERNG_FLI_NG_sec_Cwh41p_complex)
   2 H2O[endoplasmic reticulum] + KLMA_60263_G3M9 [endoplasmic reticulum] → 2 D-glucose[endoplasmic reticulum] + KLMA_60263_G2M9 [endoplasmic reticulum]

4046. KLMA_60263_ERNG_FLII_NG_Rot2p_complex ER Glycan trimming II (KLMA_60263_ERNG_FLII_NG_sec_Rot2p_complex)
   2 H2O[endoplasmic reticulum] + KLMA_60263_G2M9 [endoplasmic reticulum] → 2 D-glucose[endoplasmic reticulum] + KLMA_60263_G1M9 [endoplasmic reticulum]

4047. KLMA_60263_ERNG_FLIII_NG_Rot2p_complex ER Glycan trimming III (KLMA_60263_ERNG_FLIII_NG_sec_Rot2p_complex)
   2 H2O[endoplasmic reticulum] + KLMA_60263_G1M9 [endoplasmic reticulum] → 2 D-glucose[endoplasmic reticulum] + KLMA_60263_M9 [endoplasmic reticulum]

4048. KLMA_60263_ERNG_FLIV_NG_Mns1p_complex ER demanosylation I (KLMA_60263_ERNG_FLIV_NG_sec_Mns1p_complex)
   2 H2O[endoplasmic reticulum] + KLMA_60263_M9 [endoplasmic reticulum] → 2 D-mannose [endoplasmic reticulum] + KLMA_60263_M8 [endoplasmic reticulum]

4049. KLMA_60263_M8_COPII_TransM_ERGL1B_sec_Sec12p_Sar1p_Sec23p_Sec24p_Bet1p_Bos1p_complex Pre budding complex forming for soluble proteins (KLMA_60263_COPII_TransM_ERGL1B_sec_Sec12p_Sar1p_Sec23p_Sec24p_Bet1p_Bos1p_complex)
   H2O[endoplasmic reticulum] + GTP [endoplasmic reticulum] + KLMA_60263_M8 [endoplasmic reticulum] → H+[endoplasmic reticulum] + GDP [endoplasmic reticulum] + phosphate [endoplasmic reticulum] + KLMA_60263_M8_COP_coated [endoplasmic reticulum]

4050. KLMA_60263_M8_COPII_common_ERGLA_Sec12p_Sar1p_Sec23p_Sec24p_Erv29p COPII formation (KLMA_60263_COPII_ERGL_sec_Sec13p_Sec31p_Sec16p_Sed4p_Sec5p_Sec17p_complex)
   KLMA_60263_M8_COP_coated [endoplasmic reticulum] → KLMA 60263 M8 COP coated [cytoplasm]

4051. KLMA_60263_M8_COPII_common_ERGLA_Ypt1p_Uso1p_bug1p_Bet3p_Bet5p_Trs20p_Trs23p_Trs31p_Trs33p COPII fusion (KLMA_60263_COPII_ERGL_sec_Ypt1p_Uso1p_bug1p_Bet3p_Bet5p_Trs20p_Trs23p_Trs31p_Trs33p_complex)
   H2O [cytoplasm] + GTP [cytoplasm] + KLMA 60263 M8 COP coated [cytoplasm] → H+ [cytoplasm] + phosphate [cytoplasm] + GDP [cytoplasm] + KLMA 60263 M8[Golgi] [Golgi]

4052. KLMA 60263 M9 ERAD misfold sec Kar2p complex (KLMA_60263_misfold_ERAD_sec_Kar2p_complex)
   10 H2O[endoplasmic reticulum] + 10 ATP [endoplasmic reticulum] + KLMA_60263_M9 [endoplasmic reticulum] → 10 H+[endoplasmic reticulum] + 10 phosphate [endoplasmic reticulum] + 10 ADP [endoplasmic reticulum] + KLMA_60263_M9_misf [endoplasmic reticulum]

4053. KLMA_60263_M9_ER demanosylation_s_ERAD3A_sec_Mns1p_complex (KLMA_60263_ERAD3A_sec_Mns1p_complex)
   2 H2O[endoplasmic reticulum] + KLMA_60263_M9_misf_G1 [endoplasmic reticulum] → 2 D-mannose [endoplasmic reticulum] + KLMA_60263_M9_misf_G2 [endoplasmic reticulum]

4054. KLMA_60263_M9_ERNG_FL_NG_Htm1p_Pdi1P complex ER demanosylation (KLMA_60263_ERAD4A_sec_Mnl1p_Pdi1p_complex)
   2 H2O[endoplasmic reticulum] + KLMA_60263_M9_misf_G2 [endoplasmic reticulum] → 2 D-mannose [endoplasmic reticulum] + KLMA_60263_M9_misf_G3 [endoplasmic reticulum]

4055. KLMA 60263 M9 cycle accumulation sec acc kar2p complex (KLMA_60263_cycle_accumulation_sec_acc_Kar2p_complex)
   100 H2O[endoplasmic reticulum] + 100 ATP [endoplasmic reticulum] + KLMA_60263_M9_misf2 [endoplasmic reticulum] → 100 H+[endoplasmic reticulum] + 100 phosphate [endoplasmic reticulum] + 100 ADP [endoplasmic reticulum] + KLMA_60263_M9_misfolding_acc [endoplasmic reticulum]

4056. KLMA 60275 ERAD misfold sec Kar2p complex (KLMA_60275_misfold_ERAD_sec_Kar2p_complex)
   11 H2O[endoplasmic reticulum] + 11 ATP [endoplasmic reticulum] + KLMA_60275 [endoplasmic reticulum] → 11 H+[endoplasmic reticulum] + 11 phosphate [endoplasmic reticulum] + 11 ADP [endoplasmic reticulum] + KLMA_60275_misf [endoplasmic reticulum]

4057. KLMA 60275 cycle accumulation sec acc kar2p complex (KLMA_60275_cycle_accumulation_sec_acc_Kar2p_complex)
   110 H2O[endoplasmic reticulum] + 110 ATP [endoplasmic reticulum] + KLMA_60275_misf2 [endoplasmic reticulum] → 110 H+[endoplasmic reticulum] + 110 phosphate [endoplasmic reticulum] + 110 ADP [endoplasmic reticulum] + KLMA_60275_misfolding_acc [endoplasmic reticulum]

4058. KLMA_60275_COPII_TransM_ERGL1B_sec_Sec12p_Sar1p_Sec23p_Sec24p_Bet1p_Bos1p_complex Pre budding complex forming for soluble proteins (KLMA_60275_COPII_TransM_ERGL1B_sec_Sec12p_Sar1p_Sec23p_Sec24p_Bet1p_Bos1p_complex)
   H2O[endoplasmic reticulum] + GTP [endoplasmic reticulum] + KLMA_60275 [endoplasmic reticulum] → H+[endoplasmic reticulum] + GDP [endoplasmic reticulum] + phosphate [endoplasmic reticulum] + KLMA_60275_COP_coated [endoplasmic reticulum]

4059. KLMA_60275_COPII_common_ERGLA_Sec12p_Sar1p_Sec23p_Sec24p_Erv29p COPII formation (KLMA_60275_COPII_ERGL_sec_Sec13p_Sec31p_Sec16p_Sed4p_Sec5p_Sec17p_complex)
   KLMA_60275_COP_coated [endoplasmic reticulum] → KLMA 60275 COP coated [cytoplasm]

4060. KLMA_60275_COPII_common_ERGLA_Ypt1p_Uso1p_bug1p_Bet3p_Bet5p_Trs20p_Trs23p_Trs31p_Trs33p COPII fusion (KLMA_60275_COPII_ERGL_sec_Ypt1p_Uso1p_bug1p_Bet3p_Bet5p_Trs20p_Trs23p_Trs31p_Trs33p_complex)
   H2O [cytoplasm] + GTP [cytoplasm] + KLMA 60275 COP coated [cytoplasm] → H+ [cytoplasm] + phosphate [cytoplasm] + GDP [cytoplasm] + KLMA_60275[Golgi] [Golgi]

4061. KLMA_60281_GPI_removal of the unsaturated acyl chain at the sn-2 position of diacylglycerol to form lyso-GPI_Per1p (KLMA_60281_GPIRIII_sec_Per1p_complex)
   H2O[endoplasmic reticulum] + KLMA_60281_GPI_G2 [endoplasmic reticulum] → oleate [endoplasmic reticulum] + KLMA_60281_GPI_G3 [endoplasmic reticulum]

4062. KLMA_60281_GPI_G6_M9_ER demanosylation_s_ERAD3A_sec_Mns1p_complex (KLMA_60281_ERAD3A_sec_Mns1p_complex)
   H2O[endoplasmic reticulum] + KLMA_60281_GPI_G6_M9_misf_G1 [endoplasmic reticulum] → D-mannose [endoplasmic reticulum] + KLMA_60281_GPI_G6_M9_misf_G2 [endoplasmic reticulum]

4063. KLMA_60281_GPI_G6_M9_ERNG_FL_NG_Htm1p_Pdi1P complex ER demanosylation (KLMA_60281_ERAD4A_sec_Mnl1p_Pdi1p_complex)
   H2O[endoplasmic reticulum] + KLMA_60281_GPI_G6_M9_misf_G2 [endoplasmic reticulum] → D-mannose [endoplasmic reticulum] + KLMA_60281_GPI_G6_M9_misf_G3 [endoplasmic reticulum]

4064. KLMA 60281 GPI G6 M9 GPImisfoldII (KLMA_60281_ERAD5A)
   H2O[endoplasmic reticulum] + KLMA_60281_GPI_G6_M9_misf_G3 [endoplasmic reticulum] → 6-O-2-O-alpha-D-mannosyl-(1-2)-{alpha-D-mannosyl-2-O-((2-aminoethyl)phosphoryl)-(1-2)-alpha-D-mannosyl-(1-6)-2-O-((2-aminoethyl)phosphoryl)-alpha-D-mannosyl-(1-4)-alpha-D-glucosaminyl}-O-inositol-P-ceramide C (C26) [endoplasmic reticulum] + KLMA_60281_GPI_G6_M9_misf_G4 [endoplasmic reticulum]

4065. KLMA 60281 GPI G6 M9 cycle accumulation sec acc kar2p complex (KLMA_60281_cycle_accumulation_sec_acc_Kar2p_complex)
   100 H2O[endoplasmic reticulum] + 100 ATP [endoplasmic reticulum] + KLMA_60281_GPI_G6_M9_misf2 [endoplasmic reticulum] → 100 H+[endoplasmic reticulum] + 100 phosphate [endoplasmic reticulum] + 100 ADP [endoplasmic reticulum] + KLMA_60281_GPI_G6_M9_misfolding_acc [endoplasmic reticulum]

4066. KLMA 60294 ERAD misfold sec Kar2p complex (KLMA_60294_misfold_ERAD_sec_Kar2p_complex)
   5 H2O[endoplasmic reticulum] + 5 ATP [endoplasmic reticulum] + KLMA_60294 [endoplasmic reticulum] → 5 H+[endoplasmic reticulum] + 5 phosphate [endoplasmic reticulum] + 5 ADP [endoplasmic reticulum] + KLMA_60294_misf [endoplasmic reticulum]

4067. KLMA 60294 cycle accumulation sec acc kar2p complex (KLMA_60294_cycle_accumulation_sec_acc_Kar2p_complex)
   50 H2O[endoplasmic reticulum] + 50 ATP [endoplasmic reticulum] + KLMA_60294_misf2 [endoplasmic reticulum] → 50 H+[endoplasmic reticulum] + 50 phosphate [endoplasmic reticulum] + 50 ADP [endoplasmic reticulum] + KLMA_60294_misfolding_acc [endoplasmic reticulum]

4068. KLMA_60294_COPII_TransM_ERGL1B_sec_Sec12p_Sar1p_Sec23p_Sec24p_Bet1p_Bos1p_complex Pre budding complex forming for soluble proteins (KLMA_60294_COPII_TransM_ERGL1B_sec_Sec12p_Sar1p_Sec23p_Sec24p_Bet1p_Bos1p_complex)
   H2O[endoplasmic reticulum] + GTP [endoplasmic reticulum] + KLMA_60294 [endoplasmic reticulum] → H+[endoplasmic reticulum] + GDP [endoplasmic reticulum] + phosphate [endoplasmic reticulum] + KLMA_60294_COP_coated [endoplasmic reticulum]

4069. KLMA_60294_COPII_common_ERGLA_Sec12p_Sar1p_Sec23p_Sec24p_Erv29p COPII formation (KLMA_60294_COPII_ERGL_sec_Sec13p_Sec31p_Sec16p_Sed4p_Sec5p_Sec17p_complex)
   KLMA_60294_COP_coated [endoplasmic reticulum] → KLMA 60294 COP coated [cytoplasm]

4070. KLMA_60294_COPII_common_ERGLA_Ypt1p_Uso1p_bug1p_Bet3p_Bet5p_Trs20p_Trs23p_Trs31p_Trs33p COPII fusion (KLMA_60294_COPII_ERGL_sec_Ypt1p_Uso1p_bug1p_Bet3p_Bet5p_Trs20p_Trs23p_Trs31p_Trs33p_complex)
   H2O [cytoplasm] + GTP [cytoplasm] + KLMA 60294 COP coated [cytoplasm] → H+ [cytoplasm] + phosphate [cytoplasm] + GDP [cytoplasm] + KLMA_60294[Golgi] [Golgi]

4071. KLMA_60323_ERNG_FLI_NG_Cwh41p_complex ER Glycan trimming I (KLMA_60323_ERNG_FLI_NG_sec_Cwh41p_complex)
   3 H2O[endoplasmic reticulum] + KLMA_60323_G3M9 [endoplasmic reticulum] → 3 D-glucose[endoplasmic reticulum] + KLMA_60323_G2M9 [endoplasmic reticulum]

4072. KLMA_60323_ERNG_FLII_NG_Rot2p_complex ER Glycan trimming II (KLMA_60323_ERNG_FLII_NG_sec_Rot2p_complex)
   3 H2O[endoplasmic reticulum] + KLMA_60323_G2M9 [endoplasmic reticulum] → 3 D-glucose[endoplasmic reticulum] + KLMA_60323_G1M9 [endoplasmic reticulum]

4073. KLMA_60323_ERNG_FLIII_NG_Rot2p_complex ER Glycan trimming III (KLMA_60323_ERNG_FLIII_NG_sec_Rot2p_complex)
   3 H2O[endoplasmic reticulum] + KLMA_60323_G1M9 [endoplasmic reticulum] → 3 D-glucose[endoplasmic reticulum] + KLMA_60323_M9 [endoplasmic reticulum]

4074. KLMA_60323_ERNG_FLIV_NG_Mns1p_complex ER demanosylation I (KLMA_60323_ERNG_FLIV_NG_sec_Mns1p_complex)
   3 H2O[endoplasmic reticulum] + KLMA_60323_M9 [endoplasmic reticulum] → 3 D-mannose [endoplasmic reticulum] + KLMA_60323_M8 [endoplasmic reticulum]

4075. KLMA_60323_M8_COPII_TransM_ERGL1B_sec_Sec12p_Sar1p_Sec23p_Sec24p_Bet1p_Bos1p_complex Pre budding complex forming for soluble proteins (KLMA_60323_COPII_TransM_ERGL1B_sec_Sec12p_Sar1p_Sec23p_Sec24p_Bet1p_Bos1p_complex)
   H2O[endoplasmic reticulum] + GTP [endoplasmic reticulum] + KLMA_60323_M8 [endoplasmic reticulum] → H+[endoplasmic reticulum] + GDP [endoplasmic reticulum] + phosphate [endoplasmic reticulum] + KLMA_60323_M8_COP_coated [endoplasmic reticulum]

4076. KLMA_60323_M8_COPII_common_ERGLA_Sec12p_Sar1p_Sec23p_Sec24p_Erv29p COPII formation (KLMA_60323_COPII_ERGL_sec_Sec13p_Sec31p_Sec16p_Sed4p_Sec5p_Sec17p_complex)
   KLMA_60323_M8_COP_coated [endoplasmic reticulum] → KLMA 60323 M8 COP coated [cytoplasm]

4077. KLMA_60323_M8_COPII_common_ERGLA_Ypt1p_Uso1p_bug1p_Bet3p_Bet5p_Trs20p_Trs23p_Trs31p_Trs33p COPII fusion (KLMA_60323_COPII_ERGL_sec_Ypt1p_Uso1p_bug1p_Bet3p_Bet5p_Trs20p_Trs23p_Trs31p_Trs33p_complex)
   H2O [cytoplasm] + GTP [cytoplasm] + KLMA 60323 M8 COP coated [cytoplasm] → H+ [cytoplasm] + phosphate [cytoplasm] + GDP [cytoplasm] + KLMA 60323 M8[Golgi] [Golgi]

4078. KLMA 60323 M9 ERAD misfold sec Kar2p complex (KLMA_60323_misfold_ERAD_sec_Kar2p_complex)
   17 H2O[endoplasmic reticulum] + 17 ATP [endoplasmic reticulum] + KLMA_60323_M9 [endoplasmic reticulum] → 17 H+[endoplasmic reticulum] + 17 phosphate [endoplasmic reticulum] + 17 ADP [endoplasmic reticulum] + KLMA_60323_M9_misf [endoplasmic reticulum]

4079. KLMA_60323_M9_ER demanosylation_s_ERAD3A_sec_Mns1p_complex (KLMA_60323_ERAD3A_sec_Mns1p_complex)
   3 H2O[endoplasmic reticulum] + KLMA_60323_M9_misf_G1 [endoplasmic reticulum] → 3 D-mannose [endoplasmic reticulum] + KLMA_60323_M9_misf_G2 [endoplasmic reticulum]

4080. KLMA_60323_M9_ERNG_FL_NG_Htm1p_Pdi1P complex ER demanosylation (KLMA_60323_ERAD4A_sec_Mnl1p_Pdi1p_complex)
   3 H2O[endoplasmic reticulum] + KLMA_60323_M9_misf_G2 [endoplasmic reticulum] → 3 D-mannose [endoplasmic reticulum] + KLMA_60323_M9_misf_G3 [endoplasmic reticulum]

4081. KLMA 60323 M9 cycle accumulation sec acc kar2p complex (KLMA_60323_cycle_accumulation_sec_acc_Kar2p_complex)
   170 H2O[endoplasmic reticulum] + 170 ATP [endoplasmic reticulum] + KLMA_60323_M9_misf2 [endoplasmic reticulum] → 170 H+[endoplasmic reticulum] + 170 phosphate [endoplasmic reticulum] + 170 ADP [endoplasmic reticulum] + KLMA_60323_M9_misfolding_acc [endoplasmic reticulum]

4082. KLMA_60327_ERNG_FLI_NG_Cwh41p_complex ER Glycan trimming I (KLMA_60327_ERNG_FLI_NG_sec_Cwh41p_complex)
   2 H2O[endoplasmic reticulum] + KLMA_60327_G3M9 [endoplasmic reticulum] → 2 D-glucose[endoplasmic reticulum] + KLMA_60327_G2M9 [endoplasmic reticulum]

4083. KLMA_60327_ERNG_FLII_NG_Rot2p_complex ER Glycan trimming II (KLMA_60327_ERNG_FLII_NG_sec_Rot2p_complex)
   2 H2O[endoplasmic reticulum] + KLMA_60327_G2M9 [endoplasmic reticulum] → 2 D-glucose[endoplasmic reticulum] + KLMA_60327_G1M9 [endoplasmic reticulum]

4084. KLMA_60327_ERNG_FLIII_NG_Rot2p_complex ER Glycan trimming III (KLMA_60327_ERNG_FLIII_NG_sec_Rot2p_complex)
   2 H2O[endoplasmic reticulum] + KLMA_60327_G1M9 [endoplasmic reticulum] → 2 D-glucose[endoplasmic reticulum] + KLMA_60327_M9 [endoplasmic reticulum]

4085. KLMA_60327_ERNG_FLIV_NG_Mns1p_complex ER demanosylation I (KLMA_60327_ERNG_FLIV_NG_sec_Mns1p_complex)
   2 H2O[endoplasmic reticulum] + KLMA_60327_M9 [endoplasmic reticulum] → 2 D-mannose [endoplasmic reticulum] + KLMA_60327_M8 [endoplasmic reticulum]

4086. KLMA_60327_M8_s_COPII_normal_ERGL1A_sec_Sec12p_Sar1p_Sec23p_Sec24p_Erv29p_Bet1p_Bos1p_complex Pre budding complex forming for soluble proteins (KLMA_60327_COPII_normal_ERGL1A_sec_Sec12p_Sar1p_Sec23p_Sec24p_Erv29p_Bet1p_Bos1p_complex)
   H2O[endoplasmic reticulum] + GTP [endoplasmic reticulum] + KLMA_60327_M8 [endoplasmic reticulum] → H+[endoplasmic reticulum] + GDP [endoplasmic reticulum] + phosphate [endoplasmic reticulum] + KLMA_60327_M8_COP_coated [endoplasmic reticulum]

4087. KLMA_60327_M8_COPII_common_ERGLA_Sec12p_Sar1p_Sec23p_Sec24p_Erv29p COPII formation (KLMA_60327_COPII_ERGL_sec_Sec13p_Sec31p_Sec16p_Sed4p_Sec5p_Sec17p_complex)
   KLMA_60327_M8_COP_coated [endoplasmic reticulum] → KLMA 60327 M8 COP coated [cytoplasm]

4088. KLMA_60327_M8_COPII_common_ERGLA_Ypt1p_Uso1p_bug1p_Bet3p_Bet5p_Trs20p_Trs23p_Trs31p_Trs33p COPII fusion (KLMA_60327_COPII_ERGL_sec_Ypt1p_Uso1p_bug1p_Bet3p_Bet5p_Trs20p_Trs23p_Trs31p_Trs33p_complex)
   H2O [cytoplasm] + GTP [cytoplasm] + KLMA 60327 M8 COP coated [cytoplasm] → H+ [cytoplasm] + phosphate [cytoplasm] + GDP [cytoplasm] + KLMA 60327 M8[Golgi] [Golgi]

4089. KLMA 60327 M9 ERAD misfold sec Kar2p complex (KLMA_60327_misfold_ERAD_sec_Kar2p_complex)
   17 H2O[endoplasmic reticulum] + 17 ATP [endoplasmic reticulum] + KLMA_60327_M9 [endoplasmic reticulum] → 17 H+[endoplasmic reticulum] + 17 phosphate [endoplasmic reticulum] + 17 ADP [endoplasmic reticulum] + KLMA_60327_M9_misf [endoplasmic reticulum]

4090. KLMA_40003_GPI_the luminal part of the protein is attached to a GPI anchor via a phosphoethanolaminethe luminal part of the protein is attached to a GPI anchor via a phosphoethanolamine_GPIR_complex (KLMA_40003_GPIRI_sec_GPIR_complex)
   6-O-2-O-((2-aminoethyl)phosphoryl)-alpha-D-mannosyl-(1-2)-{alpha-D-mannosyl-2-O-((2-aminoethyl)phosphoryl)-(1-2)-alpha-D-mannosyl-(1-6)-2-O-((2-aminoethyl)phosphoryl)-alpha-D-mannosyl-(1-4)-alpha-D-glucosaminyl}-O-acyl-1-phosphatidyl-1D-myo-inositol [endoplasmic reticulum] + KLMA_40003 [endoplasmic reticulum] → H2O[endoplasmic reticulum] + KLMA_40003_GPI_G1 [endoplasmic reticulum]

4091. KLMA_40003_GPI_removes the acyl chain from the inositol_Bst1p (KLMA_40003_GPIRII_sec_Bst1p_complex)
   KLMA_40003_GPI_G1 [endoplasmic reticulum] → palmitate [endoplasmic reticulum membrane] + KLMA_40003_GPI_G2 [endoplasmic reticulum]

4092. KLMA_60327_M9_ER demanosylation_s_ERAD3A_sec_Mns1p_complex (KLMA_60327_ERAD3A_sec_Mns1p_complex)
   2 H2O[endoplasmic reticulum] + KLMA_60327_M9_misf_G1 [endoplasmic reticulum] → 2 D-mannose [endoplasmic reticulum] + KLMA_60327_M9_misf_G2 [endoplasmic reticulum]

4093. KLMA_60327_M9_ERNG_FL_NG_Htm1p_Pdi1P complex ER demanosylation (KLMA_60327_ERAD4A_sec_Mnl1p_Pdi1p_complex)
   2 H2O[endoplasmic reticulum] + KLMA_60327_M9_misf_G2 [endoplasmic reticulum] → 2 D-mannose [endoplasmic reticulum] + KLMA_60327_M9_misf_G3 [endoplasmic reticulum]

4094. KLMA 60327 M9 cycle accumulation sec acc kar2p complex (KLMA_60327_cycle_accumulation_sec_acc_Kar2p_complex)
   170 H2O[endoplasmic reticulum] + 170 ATP [endoplasmic reticulum] + KLMA_60327_M9_misf2 [endoplasmic reticulum] → 170 H+[endoplasmic reticulum] + 170 phosphate [endoplasmic reticulum] + 170 ADP [endoplasmic reticulum] + KLMA_60327_M9_misfolding_acc [endoplasmic reticulum]

4095. KLMA 60338 ERAD misfold sec Kar2p complex (KLMA_60338_misfold_ERAD_sec_Kar2p_complex)
   9 H2O[endoplasmic reticulum] + 9 ATP [endoplasmic reticulum] + KLMA_60338 [endoplasmic reticulum] → 9 H+[endoplasmic reticulum] + 9 phosphate [endoplasmic reticulum] + 9 ADP [endoplasmic reticulum] + KLMA_60338_misf [endoplasmic reticulum]

4096. KLMA 60338 cycle accumulation sec acc kar2p complex (KLMA_60338_cycle_accumulation_sec_acc_Kar2p_complex)
   90 H2O[endoplasmic reticulum] + 90 ATP [endoplasmic reticulum] + KLMA_60338_misf2 [endoplasmic reticulum] → 90 H+[endoplasmic reticulum] + 90 phosphate [endoplasmic reticulum] + 90 ADP [endoplasmic reticulum] + KLMA_60338_misfolding_acc [endoplasmic reticulum]